Amino acids and related molecules in an organism or community that the file does not name
Subsystem of SRR9274983.asm1 (Gibbons-Lab/2021_microbiome_course_data), a genome-scale metabolic model of an organism or community that the file does not name. It holds 17 reactions and 10 genes.
The model file names no subsystems; reactions are grouped by the subsystem or pathway that their identifiers have in BiGG, VMH, KEGG or MetaCyc, so a group may be only a fragment of its pathway.

reaction | equation | compartment | EC | gene rule | PMID
APATi: Tetrahydrodipicolinate acetyltransferase | Acetyl-CoA + H2O + 2,3,4,5-Tetrahydrodipicolinate ⇌ N Acetyl L 2 amino 6 oxopimelate + Coenzyme A | cytosol | 2.3.1.-, 2.3.1.89 | - | -
APTA1i: Acetyl L L diaminopimelate aminotransferase | N Acetyl L 2 amino 6 oxopimelate + L-Glutamate → N6 Acetyl LL 2 6 diaminopimelate + 2-Oxoglutarate | cytosol | - | k141_112_51 | -
ADPDA: N6 acetyl LL 2 6 diaminoheptanedioate amidohydrolase | N6 Acetyl LL 2 6 diaminopimelate + H2O ⇌ LL-2,6-Diaminoheptanedioate + Acetate | cytosol | - | - | -
DHAD3: Dihydroxy acid dehydratase  2 3 dihydroxy 3 methylpentanoate | (R)-2,3-Dihydroxy-3-methylpentanoate → R 2 Oxo 3 methylpentanoate + H2O | cytosol | - | k141_134_45 | -
ILEDHr: Isoleucine dehydrogenase | H2O + L-Isoleucine + Nicotinamide adenine dinucleotide ⇌ R 2 Oxo 3 methylpentanoate + H+ + Nicotinamide adenine dinucleotide - reduced + Ammonium | cytosol | 1.4.1.20, 1.4.1.9 | - | -
HIBHr: 3 hydroxyisobutyryl CoA hydrolase | H2O + S 3 Hydroxyisobutyryl CoA C25H38N7O18P3S → 3-Hydroxy-2-methylpropanoate + Coenzyme A + 2 H+ | cytosol | 3.1.2.4 | - | -
IG3PS_1: Imidazole glycerol 3 phosphate synthase | L-Glutamine + 5-[(5-phospho-1-deoxyribulos-1-ylamino)methylideneamino]-1-(5-phosphoribosyl)imidazole-4-carboxamide → 5-Amino-1-(5-Phospho-D-ribosyl)imidazole-4-carboxamide + D-erythro-1-(Imidazol-4-yl)glycerol 3-phosphate + L-Glutamate + H+ | cytosol | 2.4.2.-, 4.1.3.- | k141_70_11 or (k141_4_33 and k141_70_11) | -
IGPDH_1: Imidazoleglycerol phosphate dehydratase | D-erythro-1-(Imidazol-4-yl)glycerol 3-phosphate → H2O + 3-(Imidazol-4-yl)-2-oxopropyl phosphate | cytosol | 4.2.1.19 | k141_4_35 | -
ORNTAC_1: Ornithine transacetylase | N2-Acetyl-L-ornithine + L-Glutamate ⇌ N-Acetyl-L-glutamate + L Ornithine | cytosol | 2.3.1.35 | k141_54_24 | -
OCBT_1: Ornithine carbamoyltransferase | Carbamoyl phosphate + L Ornithine ⇌ L-Citrulline + H+ + Phosphate | cytosol | 2.1.3.3 | k141_54_27 | -
METSR_S1: L methionine S oxide reductase  trdrd | L Methionine S oxide + Reduced thioredoxin → H2O + L-Methionine + Oxidized thioredoxin | cytosol | 1.8.4.13, 1.8.4.14 | k141_64_55 | -
METSR_R2: L methionine R oxide  H2O2 | Hydrogen peroxide + L-Methionine → H2O + L methionine R oxide | cytosol | - | k141_64_55 | -
METSR_R1: L methionine R oxide reductase  trdrd | L methionine R oxide + Reduced thioredoxin → H2O + L-Methionine + Oxidized thioredoxin | cytosol | - | k141_64_55 | -
PRAMPC_1: Phosphoribosyl AMP cyclohydrolase | H2O + 1-(5-Phosphoribosyl)-AMP → 1-(5-Phosphoribosyl)-5-[(5-phosphoribosylamino)methylideneamino]imidazole-4-carboxamide | cytosol | 3.5.4.19 | k141_70_10 | -
SALADC2: Sulfinoalanine decarboxylase | L-Cysteate + H+ → CO2 + Taurine | cytosol | 4.1.1.15, 4.1.1.29 | - | -
SHSL3: O succinylhomoserine lyase  methanethiol | Methanethiol + O-Succinyl-L-homoserine → H+ + L-Methionine + Succinate | cytosol | 4.2.99.9 | k141_53_37 | -
TRPAS1: Tryptophanase  L cysteine | L-Cysteine + H2O → Hydrogen sulfide + Ammonium + Pyruvate | cytosol | 4.4.1.1, 4.4.1.28, 4.4.1.8 | k141_53_37 | -

Genes: k141_112_51, k141_134_45, k141_70_11, k141_4_33, k141_4_35, k141_64_55, k141_54_27, k141_54_24, k141_70_10, k141_53_37